Pathway: Metabolic pathways - Halichoeres trimaculatus (threespot wrasse) (part 10 of 12)
KEGG pathway htc01100
Organism: Halichoeres trimaculatus (threespot wrasse) (Eukaryotes > Animals > Fishes > other Teleostei)
The steps and any description are KEGG's general ones. This genome's genes are matched to them by orthology.
Only part of this genome's gene assignments is listed here.

[Further reactions]
3-Methoxy-4-hydroxyphenylglycolaldehyde <=> 3-Methoxy-4-hydroxymandelate. 3-Methoxy-4-hydroxyphenylglycolaldehyde + NADP+ + H2O <=> 3-Methoxy-4-hydroxymandelate + NADPH + H+ (R04892, EC 1.2.1.5). Catalysed by aldehyde dehydrogenase (NAD(P)+): aldh3b4, aldh3b1.
3,4-Dihydroxymandelaldehyde <=> 3,4-Dihydroxyphenylethyleneglycol. 3,4-Dihydroxyphenylethyleneglycol + NAD+ <=> 3,4-Dihydroxymandelaldehyde + NADH + H+ (R04880, EC 1.1.1.1). Catalysed by S-(hydroxymethyl)glutathione dehydrogenase / alcohol dehydrogenase: 141806379.
3,4-Dihydroxyphenylethyleneglycol <=> 3-Methoxy-4-hydroxyphenylethyleneglycol. S-Adenosyl-L-methionine + 3,4-Dihydroxyphenylethyleneglycol <=> S-Adenosyl-L-homocysteine + 3-Methoxy-4-hydroxyphenylethyleneglycol (R04881, EC 2.1.1.6). Catalysed by catechol O-methyltransferase: 141793076, tomt, comtb.
3,4-Dihydroxymandelaldehyde <=> 3,4-Dihydroxymandelate. 3,4-Dihydroxymandelaldehyde + NAD+ + H2O <=> 3,4-Dihydroxymandelate + NADH + H+ (R04882, EC 1.2.1.5). Catalysed by aldehyde dehydrogenase (NAD(P)+): aldh3b4, aldh3b1.
3,4-Dihydroxymandelate <=> 3-Methoxy-4-hydroxymandelate. S-Adenosyl-L-methionine + 3,4-Dihydroxymandelate <=> S-Adenosyl-L-homocysteine + 3-Methoxy-4-hydroxymandelate (R04887, EC 2.1.1.6). Catalysed by catechol O-methyltransferase: 141793076, tomt, comtb.
3,4-Dihydroxymandelaldehyde <=> 3,4-Dihydroxymandelate. 3,4-Dihydroxymandelaldehyde + NADP+ + H2O <=> 3,4-Dihydroxymandelate + NADPH + H+ (R04883, EC 1.2.1.5). Catalysed by aldehyde dehydrogenase (NAD(P)+): aldh3b4, aldh3b1.
L-Noradrenaline <=> L-Normetanephrine. S-Adenosyl-L-methionine + L-Noradrenaline <=> S-Adenosyl-L-homocysteine + L-Normetanephrine (R02534, EC 2.1.1.6). Catalysed by catechol O-methyltransferase: 141793076, tomt, comtb.
L-Normetanephrine <=> 3-Methoxy-4-hydroxyphenylglycolaldehyde. L-Normetanephrine + H2O + Oxygen <=> 3-Methoxy-4-hydroxyphenylglycolaldehyde + Ammonia + Hydrogen peroxide (R04893, EC 1.4.3.4). Catalysed by monoamine oxidase: 141805612, maoa.
3'-Phosphoadenylyl sulfate <=> Adenylyl sulfate. 3'-Phosphoadenylyl sulfate + H2O <=> Adenylyl sulfate + Orthophosphate (R00508, EC 3.1.3.7). Catalysed by 3'(2'), 5'-bisphosphate nucleotidase: bpnt1 (141801660); Golgi-resident PAP phosphatase: bpnt2 (141804679).
D-Galactose <=> Galactitol. D-Galactose + NADH + H+ <=> Galactitol + NAD+ (R01093, EC 1.1.1.21). Catalysed by aldehyde reductase: 141810343.
D-Galactose <=> Galactitol. D-Galactose + NADPH + H+ <=> Galactitol + NADP+ (R01095, EC 1.1.1.21). Catalysed by aldehyde reductase: 141810343.
UDP-alpha-D-galactose <=> Lactose. UDP-alpha-D-galactose + D-Glucose <=> UDP + Lactose (R00503, EC 2.4.1.22). Catalysed by beta-1,4-galactosyltransferase 1: b4galt1l; beta-1,4-galactosyltransferase 2: b4galt2.
Lactose <=> alpha-D-Glucose + D-Galactose. Lactose + H2O <=> alpha-D-Glucose + D-Galactose (R01678, EC 3.2.1.108, 3.2.1.23). Catalysed by lactase-phlorizin hydrolase: 141808650, 141808651; beta-galactosidase: glb1.
Raffinose <=> Sucrose. Raffinose + H2O <=> D-Galactose + Sucrose (R01103, EC 3.2.1.22). Catalysed by alpha-galactosidase: gla (141793266).
Melibiose <=> D-Glucose. Melibiose + H2O <=> D-Galactose + D-Glucose (R01101, EC 3.2.1.22). Catalysed by alpha-galactosidase: gla.
D-Gal alpha 1->6D-Gal alpha 1->6D-Glucose <=> D-Galactose. D-Gal alpha 1->6D-Gal alpha 1->6D-Glucose + H2O <=> D-Galactose + Melibiose (R05549, EC 3.2.1.22). Catalysed by alpha-galactosidase: gla.
Raffinose <=> Stachyose. Stachyose + H2O <=> Raffinose + D-Galactose (R03634, EC 3.2.1.22). Catalysed by alpha-galactosidase: gla.
1-Alkyl-2-acylglycerol <=> 1-Alkyl-2-acylglycerophosphoethanolamine. CDP-ethanolamine + 1-Alkyl-2-acylglycerol <=> CMP + 1-Alkyl-2-acylglycerophosphoethanolamine (R06364, EC 2.7.8.1). Catalysed by ethanolaminephosphotransferase: selenoi; choline/ethanolamine phosphotransferase: cept1b.
sn-Glycerol 3-phosphate <=> Glycerone phosphate. sn-Glycerol 3-phosphate + NAD+ <=> Glycerone phosphate + NADH + H+ (R00842, EC 1.1.1.8). Catalysed by glycerol-3-phosphate dehydrogenase (NAD+): gpd1c (141785988), 141791362, 141800155.
sn-Glycerol 3-phosphate <=> Glycerone phosphate. sn-Glycerol 3-phosphate + FAD <=> Glycerone phosphate + FADH2 (R00848, EC 1.1.5.3). Catalysed by glycerol-3-phosphate dehydrogenase: gpd2 (141786148).
Acylglycerone phosphate <=> O-Alkylglycerone phosphate. Acylglycerone phosphate + Long-chain alcohol <=> O-Alkylglycerone phosphate + Long-chain acid anion (R04311, EC 2.5.1.26). Catalysed by alkyldihydroxyacetonephosphate synthase: agps (141808737).
1-Alkyl-2-acetyl-sn-glycerol <=> 2-Acetyl-1-alkyl-sn-glycero-3-phosphocholine. CDP-choline + 1-Alkyl-2-acetyl-sn-glycerol <=> CMP + 2-Acetyl-1-alkyl-sn-glycero-3-phosphocholine (R04321, EC 2.7.8.2). Catalysed by choline/ethanolamine phosphotransferase: cept1b.
2-Acetyl-1-alkyl-sn-glycero-3-phosphocholine <=> 1-Organyl-2-lyso-sn-glycero-3-phosphocholine. Acetyl-CoA + 1-Organyl-2-lyso-sn-glycero-3-phosphocholine <=> CoA + 2-Acetyl-1-alkyl-sn-glycero-3-phosphocholine (R03437, EC 2.3.1.67). Catalysed by lysophosphatidylcholine acyltransferase / lyso-PAF acetyltransferase: lpcat2 (141788255), 141800918, lpcat1 (141803009); lysophospholipid acyltransferase: lpcat4 (141784122).
1-Organyl-2-lyso-sn-glycero-3-phosphocholine <=> 1-Radyl-2-acyl-sn-glycero-3-phosphocholine. Acyl-CoA + 1-Organyl-2-lyso-sn-glycero-3-phosphocholine <=> CoA + 1-Radyl-2-acyl-sn-glycero-3-phosphocholine (R03438, EC 2.3.1.23). Catalysed by lysophosphatidylcholine acyltransferase / lyso-PAF acetyltransferase: lpcat2, 141800918, lpcat1.
1-Organyl-2-lyso-sn-glycero-3-phosphocholine <=> 1-Radyl-2-acyl-sn-glycero-3-phosphocholine. 1-Radyl-2-acyl-sn-glycero-3-phosphocholine + H2O <=> 1-Organyl-2-lyso-sn-glycero-3-phosphocholine + Carboxylate (R07387, EC 3.1.1.4). Catalysed by cytosolic phospholipase A2: pla2g4ab, 141809639; calcium-independent phospholipase A2: pla2g6.
2-Acetyl-1-alkyl-sn-glycero-3-phosphocholine <=> 1-Organyl-2-lyso-sn-glycero-3-phosphocholine. 2-Acetyl-1-alkyl-sn-glycero-3-phosphocholine + H2O <=> 1-Organyl-2-lyso-sn-glycero-3-phosphocholine + Acetate (R04452, EC 3.1.1.47). Catalysed by platelet-activating factor acetylhydrolase: pla2g7 (141801527); platelet-activating factor acetylhydrolase IB subunit beta/gamma: pafah1b2 (141791954), pafah1b3 (141800385).
1,2-Diacyl-sn-glycerol <=> Phosphatidate. ATP + 1,2-Diacyl-sn-glycerol <=> ADP + Phosphatidate (R02240, EC 2.7.1.107). Catalysed by diacylglycerol kinase (ATP): dgkza (141785732), dgke (141787167), dgkq (141793324), dgkab (141795737), 141796341, dgkd (141798138), dgkaa (141799814), dgkb (141800553), dgkh (141808124), dgkg (141808216), dgki (141810378), 141811180.
N-Acetyl-D-glucosamine 6-phosphate <=> D-Glucosamine 6-phosphate. N-Acetyl-D-glucosamine 6-phosphate + H2O <=> D-Glucosamine 6-phosphate + Acetate (R02059, EC 3.5.1.25). Catalysed by N-acetylglucosamine-6-phosphate deacetylase: amdhd2 (141809599).
cis-4-Hydroxy-D-proline <=> 1-Pyrroline-4-hydroxy-2-carboxylate. cis-4-Hydroxy-D-proline + Oxygen <=> 1-Pyrroline-4-hydroxy-2-carboxylate + Hydrogen peroxide (R04221, EC 1.4.3.3). Catalysed by D-amino-acid oxidase: 141789865.
3-(Methylthio)propanoate <=> 1,2-Dihydroxy-5-(methylthio)pent-1-en-3-one. 1,2-Dihydroxy-5-(methylthio)pent-1-en-3-one + Oxygen <=> 3-(Methylthio)propanoate + Formate + CO (R07363, EC 1.13.11.53). Catalysed by 1,2-dihydroxy-3-keto-5-methylthiopentene dioxygenase: adi1.
Ethylene oxide <=> Ethylene glycol. Ethylene oxide + H2O <=> Ethylene glycol (R05842, EC 3.3.2.10). Catalysed by soluble epoxide hydrolase / lipid-phosphate phosphatase: ephx2 (141785848).
Phytic acid <=> 1-Diphosinositol pentakisphosphate. ATP + Phytic acid <=> ADP + 1-Diphosinositol pentakisphosphate (R05799, EC 2.7.4.24). Catalysed by inositol-hexakisphosphate/diphosphoinositol-pentakisphosphate 1-kinase: ppip5k1a (141787443), 141796902.
5-PP-InsP5 <=> 1D-myo-Inositol 1,5-bis(diphosphate) 2,3,4,6-tetrakisphosphate. ATP + 5-PP-InsP5 <=> ADP + 1D-myo-Inositol 1,5-bis(diphosphate) 2,3,4,6-tetrakisphosphate (R08964, EC 2.7.4.24). Catalysed by inositol-hexakisphosphate/diphosphoinositol-pentakisphosphate 1-kinase: ppip5k1a, 141796902.
Calcidiol <=> Secalciferol. Calcidiol + 2 Reduced adrenal ferredoxin + 2 H+ + Oxygen <=> Secalciferol + 2 Oxidized adrenal ferredoxin + H2O (R09516, EC 1.14.15.16). Catalysed by vitamin D3 24-hydroxylase: cyp24a1 (141791090).
Calcitriol <=> Calcitetrol. Calcitriol + 2 Reduced adrenal ferredoxin + 2 H+ + Oxygen <=> Calcitetrol + 2 Oxidized adrenal ferredoxin + H2O (R09515, EC 1.14.15.16). Catalysed by vitamin D3 24-hydroxylase: cyp24a1.
1-Acylglycerol <=> 1-Acyl-sn-glycerol 3-phosphate. ATP + 1-Acylglycerol <=> ADP + 1-Acyl-sn-glycerol 3-phosphate (R02757, EC 2.7.1.94). Catalysed by acylglycerol kinase: agk (141796176).
1-Acylglycerol <=> 1,2-Diacyl-sn-glycerol. Acyl-CoA + 1-Acylglycerol <=> CoA + 1,2-Diacyl-sn-glycerol (R03755, EC 2.3.1.22). Catalysed by 2-acylglycerol O-acyltransferase 2: mogat2 (141792087), mogat3a (141811112).
1-Acylglycerol <=> 1,2-Diacyl-sn-glycerol. 2,3-Dehydroacyl-CoA + 1-Acylglycerol <=> CoA + 1,2-Diacyl-sn-glycerol (R03756, EC 2.3.1.22). Catalysed by 2-acylglycerol O-acyltransferase 2: mogat2, mogat3a.
Lactosylceramide <=> Globotriaosylceramide. H2O + Globotriaosylceramide <=> D-Galactose + Lactosylceramide (R05961, EC 3.2.1.22). Catalysed by alpha-galactosidase: gla.
Globotriaosylceramide <=> Globoside. H2O + Globoside <=> N-Acetyl-D-galactosamine + Globotriaosylceramide (R05963, EC 3.2.1.52). Catalysed by hexosaminidase: hexa, hexb.
Galactosylgloboside <=> Monosialylgalactosylgloboside. CMP-N-acetylneuraminate + Galactosylgloboside <=> CMP + Monosialylgalactosylgloboside (R05967, EC 2.4.3.2). Catalysed by beta-galactoside alpha-2,3-sialyltransferase (sialyltransferase 4A): 141802579, 141803025, 141803442; beta-galactoside alpha-2,3-sialyltransferase (sialyltransferase 4B): st3gal2.
Monosialylgalactosylgloboside <=> V3(NeuAc)2-Gb5Cer. Monosialylgalactosylgloboside + CMP-N-acetylneuraminate <=> V3(NeuAc)2-Gb5Cer + CMP (R13175, EC 2.4.3.8). Catalysed by alpha-N-acetylneuraminate alpha-2,8-sialyltransferase (sialyltransferase 8A): st8sia1.
GM3 <=> GM2. UDP-N-acetyl-D-galactosamine + GM3 <=> UDP + GM2 (R05939, EC 2.4.1.92). Catalysed by (N-Acetylneuraminyl)-galactosylglucosylceramide N-acetylgalactosaminyltransferase: b4galnt1b (141784800), b4galnt1a (141799504).
GM2 <=> GM1. UDP-D-galactose + GM2 <=> UDP + GM1 (R05941, EC 2.4.1.62). Catalysed by ganglioside galactosyltransferase: b3galt4 (141800028).
GM1 <=> GD1a. CMP-N-acetylneuraminate + GM1 <=> CMP + GD1a (R05942, EC 2.4.3.2). Catalysed by beta-galactoside alpha-2,3-sialyltransferase (sialyltransferase 4A): 141802579, 141803025, 141803442; beta-galactoside alpha-2,3-sialyltransferase (sialyltransferase 4B): st3gal2.
GD1a <=> GT1a. CMP-N-acetylneuraminate + GD1a <=> CMP + GT1a (R05943, EC 2.4.3.-). Catalysed by alpha-N-acetyl-neuraminate alpha-2,8-sialyltransferase (sialyltransferase 8E): st8sia5.
GM2 <=> GM1. GM1 + H2O <=> GM2 + D-Galactose (R06010, EC 3.2.1.23). Catalysed by beta-galactosidase: glb1.
GM3 <=> GM2. GM2 + H2O <=> GM3 + N-Acetyl-D-galactosamine (R06004, EC 3.2.1.52). Catalysed by hexosaminidase: hexa, hexb.
GD3 <=> GD2. UDP-N-acetyl-D-galactosamine + GD3 <=> UDP + GD2 (R05946, EC 2.4.1.92). Catalysed by (N-Acetylneuraminyl)-galactosylglucosylceramide N-acetylgalactosaminyltransferase: b4galnt1b, b4galnt1a.
GD2 <=> GD1b. UDP-D-galactose + GD2 <=> UDP + GD1b (R05948, EC 2.4.1.62). Catalysed by ganglioside galactosyltransferase: b3galt4.
GD1b <=> GT1b. CMP-N-acetylneuraminate + GD1b <=> CMP + GT1b (R05949, EC 2.4.3.2). Catalysed by beta-galactoside alpha-2,3-sialyltransferase (sialyltransferase 4A): 141802579, 141803025, 141803442; beta-galactoside alpha-2,3-sialyltransferase (sialyltransferase 4B): st3gal2.
GT1b <=> GQ1b. CMP-N-acetylneuraminate + GT1b <=> CMP + GQ1b (R05950, EC 2.4.99.-). Catalysed by alpha-N-acetyl-neuraminate alpha-2,8-sialyltransferase (sialyltransferase 8E): st8sia5.
GT3 <=> GT2. UDP-N-acetyl-D-galactosamine + GT3 <=> UDP + GT2 (R05952, EC 2.4.1.92). Catalysed by (N-Acetylneuraminyl)-galactosylglucosylceramide N-acetylgalactosaminyltransferase: b4galnt1b, b4galnt1a.
GT2 <=> GT1c. UDP-D-galactose + GT2 <=> UDP + GT1c (R05953, EC 2.4.1.62). Catalysed by ganglioside galactosyltransferase: b3galt4.
Choline phosphate <=> Choline. Choline phosphate + H2O <=> Choline + Orthophosphate (R06871, EC 3.1.3.75). Catalysed by phosphoethanolamine/phosphocholine phosphatase: 141785087, phospho1 (141809398).
Phosphatidylethanolamine <=> Phosphatidate. Phosphatidylethanolamine + H2O <=> Ethanolamine + Phosphatidate (R02051, EC 3.1.4.4). Catalysed by phospholipase D1/2: pld2, pld1a, pld1b; phospholipase D3/4: pld3, pld4.
Phosphatidylethanolamine <=> Phosphatidylserine. Phosphatidylethanolamine + L-Serine <=> Phosphatidylserine + Ethanolamine (R07376, EC 2.7.8.29). Catalysed by phosphatidylserine synthase 2: ptdss2 (141796876).
CDP-diacylglycerol <=> Phosphatidylglycerophosphate. CDP-diacylglycerol + sn-Glycerol 3-phosphate <=> CMP + Phosphatidylglycerophosphate (R01801, EC 2.7.8.5). Catalysed by CDP-diacylglycerol---glycerol-3-phosphate 3-phosphatidyltransferase: pgs1 (141785664).
CDP-diacylglycerol + Phosphatidylglycerol <=> Cardiolipin. Phosphatidylglycerol + CDP-diacylglycerol <=> Cardiolipin + CMP (R02030, EC 2.7.8.41). Catalysed by cardiolipin synthase (CMP-forming): crls1 (141795063).
D-Glucose 6-phosphate <=> D-Glucose. ATP + D-Glucose <=> ADP + D-Glucose 6-phosphate (R00299, EC 2.7.1.2). Catalysed by glucokinase: gck.
D-Glucose 6-phosphate <=> D-Glucose. D-Glucose 6-phosphate + H2O <=> D-Glucose + Orthophosphate (R00303, EC 3.1.3.9). Catalysed by glucose-6-phosphatase: g6pc1a.2, g6pc1a.1, g6pc3, 141808673.
D-Glucose 6-phosphate <=> D-Fructose 6-phosphate (R00771, EC 5.3.1.9). Catalysed by glucose-6-phosphate isomerase: gpib, gpia.
D-Glucose 6-phosphate <=> 1D-myo-Inositol 3-phosphate (R07324, EC 5.5.1.4). Catalysed by myo-inositol-1-phosphate synthase: 141806069.
D-Ornithine <=> 5-Amino-2-oxopentanoic acid. D-Ornithine + H2O + Oxygen <=> 5-Amino-2-oxopentanoic acid + Ammonia + Hydrogen peroxide (R02457, EC 1.4.3.3). Catalysed by D-amino-acid oxidase: 141789865.
Lactosylceramide <=> Glucosylceramide. Lactosylceramide + H2O <=> Glucosylceramide + D-Galactose (R03355, EC 3.2.1.23). Catalysed by beta-galactosidase: glb1.
Lactosylceramide <=> GA2. UDP-N-acetyl-D-galactosamine + Lactosylceramide <=> UDP + GA2 (R05938, EC 2.4.1.92). Catalysed by (N-Acetylneuraminyl)-galactosylglucosylceramide N-acetylgalactosaminyltransferase: b4galnt1b, b4galnt1a.
GA2 <=> Asialo-GM1. UDP-D-galactose + GA2 <=> UDP + Asialo-GM1 (R05956, EC 2.4.1.62). Catalysed by ganglioside galactosyltransferase: b3galt4.
Asialo-GM1 <=> GM1b. CMP-N-acetylneuraminate + Asialo-GM1 <=> CMP + GM1b (R05957, EC 2.4.3.2). Catalysed by beta-galactoside alpha-2,3-sialyltransferase (sialyltransferase 4A): 141802579, 141803025, 141803442; beta-galactoside alpha-2,3-sialyltransferase (sialyltransferase 4B): st3gal2.
GM1b <=> GD1c. CMP-N-acetylneuraminate + GM1b <=> CMP + GD1c (R05958). Catalysed by alpha-N-acetyl-neuraminate alpha-2,8-sialyltransferase (sialyltransferase 8E): st8sia5.
Lactosylceramide <=> Lactosylceramide sulfate. 3'-Phosphoadenylyl sulfate + Lactosylceramide <=> Adenosine 3',5'-bisphosphate + Lactosylceramide sulfate (R12960, EC 2.8.2.11). Catalysed by galactosylceramide sulfotransferase: gal3st1a, 141805783, 141809138.
Lactosylceramide sulfate <=> Gangliotriaosylceramide-II3 sulfate. UDP-N-acetyl-D-galactosamine + Lactosylceramide sulfate <=> UDP + Gangliotriaosylceramide-II3 sulfate (R12962, EC 2.4.1.92). Catalysed by (N-Acetylneuraminyl)-galactosylglucosylceramide N-acetylgalactosaminyltransferase: b4galnt1b, b4galnt1a.
Lactosylceramide sulfate <=> Gangliotriaosylceramide-II3 sulfate. Gangliotriaosylceramide-II3 sulfate + H2O <=> Lactosylceramide sulfate + N-Acetyl-D-galactosamine (R12963, EC 3.2.1.52). Catalysed by hexosaminidase: hexa, hexb.
Lactosylceramide <=> Lactosylceramide sulfate. Lactosylceramide sulfate + H2O <=> Lactosylceramide + Sulfate (R12961, EC 3.1.6.8). Catalysed by arylsulfatase A: arsa.
Glutathione <=> Cys-Gly. Glutathione + H2O <=> Cys-Gly + L-Glutamate (R00494, EC 3.4.19.13). Catalysed by gamma-glutamyltranspeptidase / glutathione hydrolase: 141789553, ggt7 (141799798); gamma-glutamyltranspeptidase / glutathione hydrolase / leukotriene-C4 hydrolase: ggt5a (141790230), ggt1a (141790232), ggt1b (141805117), ggt5b (141805118).
Cys-Gly <=> Glycine + L-Cysteine. Cys-Gly + H2O <=> L-Cysteine + Glycine (R00899, EC 3.4.11.1, 3.4.11.2). Catalysed by leucyl aminopeptidase: 141790467; aminopeptidase N: anpeplb (141796039); cytosol aminopeptidase: lap3 (141804224).
Glutathione <=> (5-L-Glutamyl)-L-amino acid. Glutathione + L-Amino acid <=> Cys-Gly + (5-L-Glutamyl)-L-amino acid (R01262, EC 2.3.2.2). Catalysed by gamma-glutamyltranspeptidase / glutathione hydrolase: 141789553, ggt7; gamma-glutamyltranspeptidase / glutathione hydrolase / leukotriene-C4 hydrolase: ggt5a, ggt1a, ggt1b, ggt5b.
(5-L-Glutamyl)-L-amino acid <=> 5-Oxoproline. (5-L-Glutamyl)-L-amino acid <=> 5-Oxoproline + L-Amino acid (R03749, EC 4.3.2.9). Catalysed by gamma-glutamylcyclotransferase: ggctb, ggcta.
Glutathione <=> R-S-Glutathione. RX + Glutathione <=> Halide + R-S-Glutathione (R03522, EC 2.5.1.18). Catalysed by glutathione S-transferase kappa 1: 141800793; glutathione transferase: lancl1 (141785901).
R-S-Glutathione <=> R-S-Cysteinylglycine. R-S-Glutathione + H2O <=> R-S-Cysteinylglycine + L-Glutamate (R03916, EC 2.3.2.2). Catalysed by gamma-glutamyltranspeptidase / glutathione hydrolase: 141789553, ggt7; gamma-glutamyltranspeptidase / glutathione hydrolase / leukotriene-C4 hydrolase: ggt5a, ggt1a, ggt1b, ggt5b.
R-S-Cysteinylglycine <=> S-Substituted L-cysteine. R-S-Cysteinylglycine + H2O <=> S-Substituted L-cysteine + Glycine (R04951, EC 3.4.11.1, 3.4.11.2). Catalysed by leucyl aminopeptidase: 141790467; aminopeptidase N: anpeplb; cytosol aminopeptidase: lap3.
Glutathione disulfide <=> Glutathione. 2 Glutathione + NADP+ <=> Glutathione disulfide + NADPH + H+ (R00115, EC 1.8.1.7). Catalysed by glutathione reductase (NADPH): gsr (141793937).
Glutathione <=> 5-Oxoproline + Cys-Gly. Glutathione <=> Cys-Gly + 5-Oxoproline (R11861, EC 4.3.2.7). Catalysed by glutathione-specific gamma-glutamylcyclotransferase: chac2 (141785165), chac1 (141801540), 141806826.
Glutathione disulfide <=> Glutathione. Hydrogen peroxide + 2 Glutathione <=> Glutathione disulfide + 2 H2O (R00274, EC 1.11.1.9). Catalysed by glutathione peroxidase: gpx9 (141785266), gpx7 (141788898), gpx8 (141789938), gpx3 (141793356), gpx1b (141798074), gpx2 (141806445).
Glutathione disulfide <=> Glutathione. Insulin + 2 Glutathione <=> Reduced insulin + Glutathione disulfide (R02824, EC 1.8.4.2). Catalysed by protein-disulfide reductase (glutathione): txndc12 (141803972).
Glutathione disulfide <=> Glutathione. Protein dithiol + Glutathione disulfide <=> Protein disulfide + 2 Glutathione (R03915, EC 1.8.4.2). Catalysed by protein-disulfide reductase (glutathione): txndc12.
Glutathione disulfide <=> Glutathione. 2 Glutathione + ROOH <=> Glutathione disulfide + H2O + ROH (R12578, EC 1.11.1.27). Catalysed by peroxiredoxin 6: prdx6, 141804710.
Lc4Cer <=> 3'-isoLM1. CMP-N-acetylneuraminate + Lc4Cer <=> CMP + 3'-isoLM1 (R06153, EC 2.4.3.6). Catalysed by N-acetyllactosaminide alpha-2,3-sialyltransferase (sialyltransferase 6): st3gal3a (141788945), st3gal3b (141804049); beta-galactoside alpha-2,3-sialyltransferase (sialyltransferase 4C): st3gal4 (141798257).
Paragloboside <=> nLc5Cer. UDP-N-acetyl-D-glucosamine + Paragloboside <=> UDP + nLc5Cer (R05975, EC 2.4.1.149). Catalysed by N-acetyllactosaminide beta-1,3-N-acetylglucosaminyltransferase: 141793802, b3gnt2b (141795173), b3gnt2a (141800905), 141805106; beta-1,3-N-acetylglucosaminyltransferase 3: 141787382, 141787384, 141791695, 141791696, 141791746, 141791749, 141791754, 141792107.
nLc5Cer <=> nLc6Cer. UDP-D-galactose + nLc5Cer <=> UDP + nLc6Cer (R06033, EC 2.4.1.-). Catalysed by beta-1,4-galactosyltransferase 1: b4galt1l; beta-1,4-galactosyltransferase 3: b4galt3, 141800519; beta-1,4-galactosyltransferase 4: b4galt4.
IV2Fuc-nLc4Cer <=> III3,IV2Fuc-nLc4Cer. GDP-L-fucose + IV2Fuc-nLc4Cer <=> GDP + III3,IV2Fuc-nLc4Cer (R06095, EC 2.4.1.152, 2.4.1.-). Catalysed by 4-galactosyl-N-acetylglucosaminide 3-alpha-L-fucosyltransferase: fut9a (141806948); galactoside alpha-1,3-fucosyltransferase 4: 141797873.
Paragloboside <=> III3Fuc-nLc4Cer. GDP-L-fucose + Paragloboside <=> GDP + III3Fuc-nLc4Cer (R06025, EC 2.4.1.152, 2.4.1.-). Catalysed by 4-galactosyl-N-acetylglucosaminide 3-alpha-L-fucosyltransferase: fut9a; galactoside alpha-1,3-fucosyltransferase 4: 141797873.
Dolichyl diphosphate <=> Dolichyl phosphate. Dolichyl diphosphate + H2O <=> Dolichyl phosphate + Orthophosphate (R01004, EC 3.6.1.43). Catalysed by dolichyldiphosphatase: dolpp1 (141805017).
Peptide <=> L-Proline. Peptide + H2O <=> L-Proline + Peptide (R00135, EC 3.4.11.5). Catalysed by cytosol aminopeptidase: lap3.
Pyridoxal <=> Pyridoxal phosphate. Pyridoxal phosphate + H2O <=> Pyridoxal + Orthophosphate (R00173, EC 3.1.3.74). Catalysed by pyridoxal phosphatase: pdxp; pyridoxal phosphate phosphatase PHOSPHO2: phospho2.
P1,P3-Bis(5'-adenosyl) triphosphate <=> ADP. P1,P3-Bis(5'-adenosyl) triphosphate + H2O <=> ADP + AMP (R00187, EC 3.6.1.29). Catalysed by bis(5'-adenosyl)-triphosphatase: fhit (141794967); ectonucleotide pyrophosphatase/phosphodiesterase family member 4: 141785499, enpp4 (141785909).
4-Hydroxy-2-oxoglutarate <=> Glyoxylate. 4-Hydroxy-2-oxoglutarate <=> Pyruvate + Glyoxylate (R00470, EC 4.1.3.16). Catalysed by 4-hydroxy-2-oxoglutarate aldolase: hoga1.
L-Asparagine <=> L-Aspartate. L-Asparagine + H2O <=> L-Aspartate + Ammonia (R00485, EC 3.5.1.1). Catalysed by L-asparaginase / beta-aspartyl-peptidase: asrgl1 (141795104), 141795128.
L-Asparagine <=> L-Aspartate. ATP + L-Aspartate + L-Glutamine + H2O <=> AMP + Diphosphate + L-Asparagine + L-Glutamate (R00578, EC 6.3.5.4). Catalysed by asparagine synthase (glutamine-hydrolysing): asns (141803420).
ITP <=> IDP. ITP + H2O <=> IDP + Orthophosphate (R00719, EC 3.6.1.5). Catalysed by apyrase: entpd1, entpd3.
IDP <=> IMP. IDP + H2O <=> IMP + Orthophosphate (R00961, EC 3.6.1.5, 3.6.1.6, 3.6.1.64). Catalysed by apyrase: entpd1, entpd3; ectonucleoside triphosphate diphosphohydrolase 5/6: entpd6, entpd5b, entpd5a; soluble calcium-activated nucleotidase 1: cant1b, cant1a; ectonucleoside triphosphate diphosphohydrolase 4: entpd4; U8 snoRNA-decapping enzyme: 141799350.
ITP <=> IMP. ITP + H2O <=> IMP + Diphosphate (R00720, EC 3.6.1.66). Catalysed by XTP/dITP diphosphohydrolase: itpa.
ITP <=> IDP. ATP + IDP <=> ADP + ITP (R00722, EC 2.7.4.6). Catalysed by nucleoside-diphosphate kinase: nme2a, nme7, nme6, nme4, 141809679, nme3.
Ethanol <=> Acetaldehyde. Ethanol + NADP+ <=> Acetaldehyde + NADPH + H+ (R00746, EC 1.1.1.2). Catalysed by alcohol dehydrogenase (NADP+): akr1a1b, akr1a1a.
Ethanol <=> Acetaldehyde. Ethanol + NAD+ <=> Acetaldehyde + NADH + H+ (R00754, EC 1.1.1.1). Catalysed by S-(hydroxymethyl)glutathione dehydrogenase / alcohol dehydrogenase: 141806379.
D-Sorbitol <=> D-Fructose. D-Sorbitol + NAD+ <=> D-Fructose + NADH + H+ (R00875, EC 1.1.1.14). Catalysed by L-iditol 2-dehydrogenase: sord.
P1,P4-Bis(5'-uridyl) tetraphosphate <=> UTP. P1,P4-Bis(5'-uridyl) tetraphosphate + H2O <=> UTP + UMP (R00969, EC 3.6.1.17). Catalysed by bis(5'-nucleosidyl)-tetraphosphatase: nudt2.
Dolichyl phosphate D-mannose <=> GDP-mannose + Dolichyl phosphate. GDP-mannose + Dolichyl phosphate <=> GDP + Dolichyl phosphate D-mannose (R01009, EC 2.4.1.83). Catalysed by dolichol-phosphate mannosyltransferase: dpm1 (141799351); dolichol phosphate-mannose biosynthesis regulatory protein: dpm2; dolichol-phosphate mannosyltransferase subunit 3: dpm3 (141803150).
D-Ribose <=> D-Ribose 5-phosphate. ATP + D-Ribose <=> ADP + D-Ribose 5-phosphate (R01051, EC 2.7.1.15). Catalysed by ribokinase: rbks (141806433).
ADP-ribose <=> D-Ribose 5-phosphate. ADP-ribose + H2O <=> AMP + D-Ribose 5-phosphate (R01054, EC 3.6.1.13, 3.6.1.53). Catalysed by manganese-dependent ADP-ribose/CDP-alcohol diphosphatase: adprm (141784786); ADP-ribose diphosphatase / 8-oxo-dGDP phosphatase / ADP-D-ribose pyrophosphorylase: nudt5 (141810559); ADP-ribose diphosphatase: nudt9 (141808972).
Histamine <=> L-Histidine. L-Histidine <=> Histamine + CO2 (R01167, EC 4.1.1.22). Catalysed by histidine decarboxylase: hdc (141788112).
P1,P4-Bis(5'-guanosyl) tetraphosphate <=> GTP. P1,P4-Bis(5'-guanosyl) tetraphosphate + H2O <=> GTP + GMP (R01232, EC 3.6.1.17). Catalysed by bis(5'-nucleosidyl)-tetraphosphatase: nudt2.
2-Oxosuccinamate <=> Oxaloacetate. 2-Oxosuccinamate + H2O <=> Oxaloacetate + Ammonia (R00348, EC 3.5.1.3). Catalysed by omega-amidase: nit2.
Acyl-[acyl-carrier protein] <=> trans-2,3-Dehydroacyl-[acyl-carrier protein]. Acyl-[acyl-carrier protein] + NADP+ <=> trans-2,3-Dehydroacyl-[acyl-carrier protein] + NADPH + H+ (R01404, EC 1.3.1.-). Catalysed by fatty acid synthase, animal type: fasn; mitochondrial enoyl-[acyl-carrier protein] reductase / trans-2-enoyl-CoA reductase: mecr.
D-Xylose <=> Xylitol. Xylitol + NADP+ <=> D-Xylose + NADPH + H+ (R01431, EC 1.1.1.21). Catalysed by aldehyde reductase: 141810343.
Cob(I)alamin <=> Cobamide coenzyme. ATP + Cob(I)alamin <=> Triphosphate + Cobamide coenzyme (R01492, EC 2.5.1.17). Catalysed by cob(I)alamin adenosyltransferase: mmab.
Deoxycytidine <=> dCMP. dCMP + H2O <=> Deoxycytidine + Orthophosphate (R01664, EC 3.1.3.5, 3.1.3.89). Catalysed by 5'-nucleotidase: nt5m, nt5c2a, 141796754, 141801802, nt5c1aa, nt5c2b, nt5c2l1, 141806043; 5'-deoxynucleotidase: hddc2; 5'-nucleotidase: nt5e.
Deoxycytidine <=> dCMP. ATP + Deoxycytidine <=> ADP + dCMP (R01666, EC 2.7.1.74). Catalysed by deoxycitidine/deoxyadenosine/deoxyguanosine kinase: 141791811, dck.
Pyridoxal <=> 4-Pyridoxate. Pyridoxal + Oxygen + H2O <=> 4-Pyridoxate + Hydrogen peroxide (R01709, EC 1.2.3.1). Catalysed by aldehyde oxidase: aox6, aox5.
Pyridoxal <=> Pyridoxamine. Pyridoxamine + H2O + Oxygen <=> Pyridoxal + Ammonia + Hydrogen peroxide (R01710, EC 1.4.3.5). Catalysed by pyridoxamine 5'-phosphate oxidase: pnpo.
Pyridoxal <=> Pyridoxine. Pyridoxine + Oxygen <=> Pyridoxal + Hydrogen peroxide (R01711, EC 1.4.3.5). Catalysed by pyridoxamine 5'-phosphate oxidase: pnpo.
(R)-S-Lactoylglutathione <=> (R)-Lactate. (R)-S-Lactoylglutathione + H2O <=> Glutathione + (R)-Lactate (R01736, EC 3.1.2.6). Catalysed by hydroxyacylglutathione hydrolase: 141809087.
D-Sorbitol <=> alpha-D-Glucose. D-Sorbitol + NADP+ <=> alpha-D-Glucose + NADPH + H+ (R01787, EC 1.1.1.21). Catalysed by aldehyde reductase: 141810343.
Sedoheptulose <=> Sedoheptulose 7-phosphate. ATP + Sedoheptulose <=> ADP + Sedoheptulose 7-phosphate (R01844, EC 2.7.1.14). Catalysed by sedoheptulokinase: shpk (141791748).
Histamine <=> Imidazole-4-acetaldehyde. Histamine + Oxygen + H2O <=> Imidazole-4-acetaldehyde + Ammonia + Hydrogen peroxide (R02150, EC 1.4.3.22). Catalysed by diamine oxidase: aoc1.
Imidazole-4-acetaldehyde <=> Imidazole-4-acetate. Imidazole-4-acetaldehyde + NAD+ + H2O <=> Imidazole-4-acetate + NADH + H+ (R04065, EC 1.2.1.3). Catalysed by aldehyde dehydrogenase family 9 member A1: 141788973, aldh9a1b; aldehyde dehydrogenase family 7 member A1: aldh7a1.
Histamine <=> N-Methylhistamine. S-Adenosyl-L-methionine + Histamine <=> S-Adenosyl-L-homocysteine + N-Methylhistamine (R02155, EC 2.1.1.8). Catalysed by histamine N-methyltransferase: 141808303.
N-Methylhistamine <=> Methylimidazole acetaldehyde. N-Methylhistamine + H2O + Oxygen <=> Methylimidazole acetaldehyde + Ammonia + Hydrogen peroxide (R04674, EC 1.4.3.22, 1.4.3.4). Catalysed by monoamine oxidase: 141805612, maoa; diamine oxidase: aoc1.
Methylimidazole acetaldehyde <=> Methylimidazoleacetic acid. Methylimidazole acetaldehyde + NAD+ + H2O <=> Methylimidazoleacetic acid + NADH + H+ (R04996, EC 1.2.1.5). Catalysed by aldehyde dehydrogenase (NAD(P)+): aldh3b4, aldh3b1.
5alpha-Pregnane-3,20-dione <=> Progesterone. 5alpha-Pregnane-3,20-dione + NADP+ <=> Progesterone + NADPH + H+ (R02208, EC 1.3.1.22). Catalysed by 3-oxo-5-alpha-steroid 4-dehydrogenase 1: srd5a1; 3-oxo-5-alpha-steroid 4-dehydrogenase 2: srd5a2b, 141808273; 3-oxo-5-alpha-steroid 4-dehydrogenase 3 / polyprenol reductase: srd5a3.
Prostaglandin H2 <=> Prostaglandin G2. Prostaglandin H2 + Acceptor + H2O <=> Prostaglandin G2 + Reduced acceptor (R00073, EC 1.14.99.1). Catalysed by prostaglandin-endoperoxide synthase 1: ptgs1 (141790275), 141805792; prostaglandin-endoperoxide synthase 2: ptgs2b (141789465).
Prostaglandin G2 <=> Arachidonate. Arachidonate + 2 Oxygen <=> Prostaglandin G2 (R01590, EC 1.14.99.1). Catalysed by prostaglandin-endoperoxide synthase 1: ptgs1, 141805792; prostaglandin-endoperoxide synthase 2: ptgs2b.
Arachidonate <=> Phosphatidylcholine. Phosphatidylcholine + H2O <=> 1-Acyl-sn-glycero-3-phosphocholine + Arachidonate (R01317, EC 3.1.1.4). Catalysed by cytosolic phospholipase A2: pla2g4ab, 141809639; calcium-independent phospholipase A2: pla2g6.
12(S)-HPETE <=> Hepoxilin A3 (R07039, EC 5.4.4.7). Catalysed by hydroperoxy icosatetraenoate dehydratase/isomerase: 141801740.
12(S)-HPETE <=> Hepoxilin B3 (R07040, EC 5.4.4.7). Catalysed by hydroperoxy icosatetraenoate dehydratase/isomerase: 141801740.
Arachidonate <=> 14,15-EET. Arachidonate + Oxygen + NADPH + H+ <=> 14,15-EET + NADP+ + H2O (R07048, EC 1.14.14.1). Catalysed by cytochrome P450 family 2 subfamily J: 141788637, 141788640.
